Murein Biosynthesis in Zymomonas mobilis subsp. mobilis ZM4 = ATCC 31821
Subsystem of Zm_model_april_27_anaerobic_GF_2026 (nnguyen3/Zmobilis-OptKnock), a genome-scale metabolic model of Zymomonas mobilis subsp. mobilis ZM4 = ATCC 31821. It holds 15 reactions and 11 genes.

- 2 Undecaprenyl-diphospho-N-acetylmuramoyl-(N-acetylglucosamine)-L-ala-D-glu-meso-2,6-diaminopimeloyl-D-ala-D-ala [cytosol] => 2 H+ [cytosol] + Two linked disacharide pentapeptide murein units (uncrosslinked, middle of chain) [periplasm] + 2 Undecaprenyl diphosphate [cytosol]. Murein polymerizing transglycosylase, encoded by (ZMO1_ZMO0197 and ZMO1_ZMO1639 and (ZMO1_ZMO0830 or ZMO1_ZMO0417)) or (ZMO1_ZMO0499 and ZMO1_ZMO1639 and (ZMO1_ZMO0830 or ZMO1_ZMO0417)) or ((ZMO1_ZMO0830 or ZMO1_ZMO0417) and ZMO1_ZMO0499 and ZMO1_ZMO0825).
- Two linked disacharide pentapeptide murein units (uncrosslinked, middle of chain) [periplasm] + Undecaprenyl-diphospho-N-acetylmuramoyl-(N-acetylglucosamine)-L-ala-D-glu-meso-2,6-diaminopimeloyl-D-ala-D-ala [cytosol] => H+ [cytosol] + Undecaprenyl diphosphate [cytosol] + Three linked disacharide pentapeptide murein units (uncrosslinked, middle of chain) [periplasm]. Murein polymerizing transglycosylase 2 (three linked units), encoded by ((ZMO1_ZMO0830 or ZMO1_ZMO0417) and ZMO1_ZMO0197 and ZMO1_ZMO1639) or ((ZMO1_ZMO0830 or ZMO1_ZMO0417) and ZMO1_ZMO0499 and ZMO1_ZMO1639) or ((ZMO1_ZMO0830 or ZMO1_ZMO0417) and ZMO1_ZMO0499 and ZMO1_ZMO0825).
- Three linked disacharide pentapeptide murein units (uncrosslinked, middle of chain) => Three disacharide linked murein units (pentapeptide crosslinked tetrapeptide (A2pm->D-ala) tetrapeptide corsslinked tetrapeptide (A2pm->D-ala)) (middle of chain) + 2 D-Alanine in the periplasm. Murein crosslinking transpeptidase 1A:(A2pm->D-ala) (periplasm), encoded by (ZMO1_ZMO0359 or ZMO1_ZMO0360) or ZMO1_ZMO0825 or (ZMO1_ZMO0499 or ZMO1_ZMO0197).
- H2O + Three disacharide linked murein units (pentapeptide crosslinked tetrapeptide (A2pm->D-ala) tetrapeptide corsslinked tetrapeptide (A2pm->D-ala)) (middle of chain) => D-Alanine + Three disacharide linked murein units (tetrapeptide crosslinked tetrapeptide (A2pm->D-ala) & tetrapeptide corsslinked tetrapeptide (A2pm->D-ala)) (middle of chain) in the periplasm. Murein D,D-carboxypeptidase (murein5px4px4p) (periplasm) (EC 3.4.16.4), encoded by ZMO1_ZMO1089 or ZMO1_ZMO1089 or ZMO1_ZMO1089 or ZMO1_ZMO0893.
- Two linked disacharide pentapeptide murein units (uncrosslinked, middle of chain) => Two disacharide linked murein units, pentapeptide crosslinked tetrapeptide (A2pm->D-ala) (middle of chain) + D-Alanine in the periplasm. Murein crosslinking transpeptidase 1A:(A2pm->D-ala) (periplasm), encoded by (ZMO1_ZMO0359 or ZMO1_ZMO0360) or ZMO1_ZMO0825 or (ZMO1_ZMO0499 or ZMO1_ZMO0197).
- H2O + Two disacharide linked murein units, pentapeptide crosslinked tetrapeptide (A2pm->D-ala) (middle of chain) => Two disacharide linked murein units, tetrapeptide corsslinked tetrapeptide (A2pm->D-ala) (middle of chain) + D-Alanine in the periplasm. Murein D,D-carboxypeptidase (murein5px4p) (periplasm) (EC 3.4.16.4), encoded by ZMO1_ZMO1089 or ZMO1_ZMO1089 or ZMO1_ZMO1089 or ZMO1_ZMO0893.
- H2O + Two disacharide linked murein units, pentapeptide crosslinked tetrapeptide (A2pm->D-ala) (middle of chain) => Two disacharide linked murein units, tripeptide crosslinked tetrapeptide (A2pm->D-ala) (middle of chain) + D-Alanyl-D-alanine in the periplasm. Murein L,D-carboxypeptidase (murein5px4p) (periplasm) (EC 3.4.17.13), encoded by ZMO1_ZMO1764.
- Two linked disacharide pentapeptide murein units (uncrosslinked, middle of chain) => D-Alanyl-D-alanine + Two disacharide linked murein units, pentapeptide corsslinked tripeptide (A2pm->A2pm) (middle of chain) in the periplasm. Murein crosslinking transpeptidase 1B:(A2pm->A2pm) (periplasm), encoded by ZMO1_ZMO1764.
- H2O + Two disacharide linked murein units, pentapeptide corsslinked tripeptide (A2pm->A2pm) (middle of chain) => D-Alanyl-D-alanine + Two disacharide linked murein units, tripeptide crosslinked tripeptide (A2pm->A2pm) (middle of chain) in the periplasm. Murein L,D-carboxypeptidase (murein5px3p) (periplasm) (EC 3.4.17.13), encoded by ZMO1_ZMO1764.
- Two linked disacharide pentapeptide murein units (uncrosslinked, middle of chain) + H2O => Two linked disacharide pentapeptide and tetrapeptide murein units (uncrosslinked, middle of chain) + D-Alanine in the periplasm. Murein D,D-carboxypeptidase (murein5p5p) (periplasm) (EC 3.4.16.4), encoded by ZMO1_ZMO1089.
- H2O + Two linked disacharide pentapeptide and tetrapeptide murein units (uncrosslinked, middle of chain) => Two linked disacharide tetrapeptide murein units (uncrosslinked, middle of chain) + D-Alanine in the periplasm. Murein D,D-carboxypeptidase (murein5p4p) (periplasm) (EC 3.4.16.4), encoded by ZMO1_ZMO1089.
- H2O + Two linked disacharide tetrapeptide murein units (uncrosslinked, middle of chain) => D-Alanine + Two linked disacharide tetrapeptide and tripeptide murein units (uncrosslinked, middle of chain) in the periplasm. Murein L,D-carboxypeptidase (murein4p4p) (periplasm) (EC 3.4.17.13), encoded by ZMO1_ZMO1764.
- H2O + Two linked disacharide tetrapeptide and tripeptide murein units (uncrosslinked, middle of chain) => Two linked disacharide tripeptide murein units (uncrosslinked, middle of chain) + D-Alanine in the periplasm. Murein L,D-carboxypeptidase (murein4p3p) (periplasm) (EC 3.4.17.13), encoded by ZMO1_ZMO1764.
- Two linked disacharide pentapeptide murein units (uncrosslinked, middle of chain) + H2O => D-Alanyl-D-alanine + Two linked disacharide pentapeptide and tripeptide murein units (uncrosslinked, middle of chain) in the periplasm. Murein L,D-carboxypeptidase (murein5p5p) (periplasm) (EC 3.4.17.13), encoded by ZMO1_ZMO1764.
- H2O + Two linked disacharide pentapeptide and tripeptide murein units (uncrosslinked, middle of chain) => D-Alanine + Two linked disacharide tetrapeptide and tripeptide murein units (uncrosslinked, middle of chain) in the periplasm. Murein D,D-carboxypeptidase (murein5p3p) (periplasm) (EC 3.4.16.4), encoded by ZMO1_ZMO1089 or ZMO1_ZMO1089 or ZMO1_ZMO1089 or ZMO1_ZMO0893.

Genes: ZMO1_ZMO1089, ZMO1_ZMO0893, ZMO1_ZMO0197, ZMO1_ZMO1639, ZMO1_ZMO0830, ZMO1_ZMO0417, ZMO1_ZMO0499, ZMO1_ZMO0825, ZMO1_ZMO0359, ZMO1_ZMO0360, ZMO1_ZMO1764